Biosynthesis of secondary metabolites - Ignatzschineria larvae (part 1 of 2)
KEGG pathway ilv01110
Organism: Ignatzschineria larvae (Prokaryotes > Bacteria > other Gammaproteobacteria > Ignatzschineria)
Derived from the reference map by orthology, which does not show that the pathway is active here.
Only part of this genome's gene assignments is listed here.
Class: Pathway map

## Shikimate pathway, phosphoenolpyruvate + erythrose-4P => chorismate (module M00022, complete in this genome)
(1) Phosphoenolpyruvate + D-Erythrose 4-phosphate <=> 2-Dehydro-3-deoxy-D-arabino-heptonate 7-phosphate. Reaction R01826.
(2) 2-Dehydro-3-deoxy-D-arabino-heptonate 7-phosphate <=> 3-Dehydroquinate. 2-Dehydro-3-deoxy-D-arabino-heptonate 7-phosphate <=> 3-Dehydroquinate + Orthophosphate (R03083, EC 4.2.3.4). Catalysed by 3-dehydroquinate synthase: aroB (WMO13_06880).
(3) 3-Dehydroquinate <=> 3-Dehydroshikimate. 3-Dehydroquinate <=> 3-Dehydroshikimate + H2O (R03084, EC 4.2.1.10). Catalysed by 3-dehydroquinate dehydratase II: aroQ (WMO13_02495).
(4) 3-Dehydroshikimate <=> Shikimate. Reaction R02413.
(5) Shikimate <=> Shikimate 3-phosphate. Reaction R02412.
(6) Shikimate 3-phosphate <=> 5-O-(1-Carboxyvinyl)-3-phosphoshikimate. Phosphoenolpyruvate + Shikimate 3-phosphate <=> Orthophosphate + 5-O-(1-Carboxyvinyl)-3-phosphoshikimate (R03460, EC 2.5.1.19). Catalysed by 3-phosphoshikimate 1-carboxyvinyltransferase: aroA (WMO13_09730).
(7) 5-O-(1-Carboxyvinyl)-3-phosphoshikimate <=> Chorismate. 5-O-(1-Carboxyvinyl)-3-phosphoshikimate <=> Chorismate + Orthophosphate (R01714, EC 4.2.3.5). Catalysed by chorismate synthase: aroC (WMO13_03685).

## Leucine biosynthesis, 2-oxoisovalerate => 2-oxoisocaproate (module M00432, complete in this genome)
(1) 3-Methyl-2-oxobutanoic acid + Acetyl-CoA <=> alpha-Isopropylmalate. alpha-Isopropylmalate + CoA <=> Acetyl-CoA + 3-Methyl-2-oxobutanoic acid + H2O (R01213, EC 2.3.3.13). Catalysed by 2-isopropylmalate synthase: leuA (WMO13_06105).
(2) alpha-Isopropylmalate <=> (2R,3S)-3-Isopropylmalate. alpha-Isopropylmalate <=> 2-Isopropylmaleate + H2O (R03968, EC 4.2.1.33). Catalysed by 3-isopropylmalate/(R)-2-methylmalate dehydratase large subunit: leuC (WMO13_04585); 3-isopropylmalate/(R)-2-methylmalate dehydratase small subunit: leuD (WMO13_04580). Then: (2R,3S)-3-Isopropylmalate <=> 2-Isopropylmaleate + H2O (R04001, EC 4.2.1.33). Catalysed by 3-isopropylmalate/(R)-2-methylmalate dehydratase large subunit: leuC; 3-isopropylmalate/(R)-2-methylmalate dehydratase small subunit: leuD.
(3) (2R,3S)-3-Isopropylmalate => 4-Methyl-2-oxopentanoate. (2R,3S)-3-Isopropylmalate + NAD+ <=> (2S)-2-Isopropyl-3-oxosuccinate + NADH + H+ (R04426, EC 1.1.1.85). Catalysed by 3-isopropylmalate dehydrogenase: leuB (WMO13_05700). Then: 4-Methyl-2-oxopentanoate + CO2 <=> (2S)-2-Isopropyl-3-oxosuccinate (R01652). Non-enzymatic.

## Phenylalanine biosynthesis, chorismate => phenylpyruvate => phenylalanine (module M00024, complete in this genome)
(1) Chorismate <=> Prephenate (R01715, EC 5.4.99.5). Catalysed by chorismate mutase / prephenate dehydratase: pheA (WMO13_10320).
(2) Prephenate <=> Phenylpyruvate. Prephenate <=> Phenylpyruvate + H2O + CO2 (R01373, EC 4.2.1.51). Catalysed by chorismate mutase / prephenate dehydratase: pheA.
(3) Phenylpyruvate <=> L-Phenylalanine. L-Phenylalanine + 2-Oxoglutarate <=> Phenylpyruvate + L-Glutamate (R00694, EC 2.6.1.9). Catalysed by histidinol-phosphate aminotransferase: hisC (WMO13_03985).

## Cysteine biosynthesis, serine => cysteine (module M00021, complete in this genome)
(1) L-Serine <=> O-Acetyl-L-serine. L-Serine + Acetyl-CoA <=> O-Acetyl-L-serine + CoA (R00586, EC 2.3.1.30). Catalysed by serine O-acetyltransferase: epsC (WMO13_02015).
(2) O-Acetyl-L-serine + Hydrogen sulfide <=> L-Cysteine. O-Acetyl-L-serine + Hydrogen sulfide <=> L-Cysteine + Acetate (R00897, EC 2.5.1.47). Catalysed by cysteine synthase: cysK (WMO13_10220).

## Histidine biosynthesis, PRPP => histidine (module M00026, partly present)
(1) 5-Phospho-alpha-D-ribose 1-diphosphate <=> 1-(5-Phospho-D-ribosyl)-ATP. 1-(5-Phospho-D-ribosyl)-ATP + Diphosphate <=> ATP + 5-Phospho-alpha-D-ribose 1-diphosphate (R01071, EC 2.4.2.17). Catalysed by ATP phosphoribosyltransferase: hisG (WMO13_03975).
(2) 1-(5-Phospho-D-ribosyl)-ATP <=> Phosphoribosyl-AMP. 1-(5-Phospho-D-ribosyl)-ATP + H2O <=> Phosphoribosyl-AMP + Diphosphate (R04035, EC 3.6.1.31). Catalysed by phosphoribosyl-AMP cyclohydrolase / phosphoribosyl-ATP pyrophosphohydrolase: hisIE (WMO13_04005).
(3) Phosphoribosyl-AMP <=> 5-(5-Phospho-D-ribosylaminoformimino)-1-(5-phosphoribosyl)-imidazole-4-carboxamide. Phosphoribosyl-AMP + H2O <=> 5-(5-Phospho-D-ribosylaminoformimino)-1-(5-phosphoribosyl)-imidazole-4-carboxamide (R04037, EC 3.5.4.19). Catalysed by phosphoribosyl-AMP cyclohydrolase / phosphoribosyl-ATP pyrophosphohydrolase: hisIE.
(4) 5-(5-Phospho-D-ribosylaminoformimino)-1-(5-phosphoribosyl)-imidazole-4-carboxamide <=> N-(5'-Phospho-D-1'-ribulosylformimino)-5-amino-1-(5''-phospho-D-ribosyl)-4-imidazolecarboxamide (R04640, EC 5.3.1.16). Catalysed by phosphoribosylformimino-5-aminoimidazole carboxamide ribotide isomerase: hisA (WMO13_03995).
(5) N-(5'-Phospho-D-1'-ribulosylformimino)-5-amino-1-(5''-phospho-D-ribosyl)-4-imidazolecarboxamide <=> D-erythro-1-(Imidazol-4-yl)glycerol 3-phosphate. Reaction R04558.
(6) D-erythro-1-(Imidazol-4-yl)glycerol 3-phosphate <=> 3-(Imidazol-4-yl)-2-oxopropyl phosphate. D-erythro-1-(Imidazol-4-yl)glycerol 3-phosphate <=> 3-(Imidazol-4-yl)-2-oxopropyl phosphate + H2O (R03457, EC 4.2.1.19). Catalysed by imidazoleglycerol-phosphate dehydratase / histidinol-phosphatase: hisB (WMO13_03990).
(7) 3-(Imidazol-4-yl)-2-oxopropyl phosphate <=> L-Histidinol phosphate. L-Histidinol phosphate + 2-Oxoglutarate <=> 3-(Imidazol-4-yl)-2-oxopropyl phosphate + L-Glutamate (R03243, EC 2.6.1.9). Catalysed by histidinol-phosphate aminotransferase: hisC.
(8) L-Histidinol phosphate <=> L-Histidinol. L-Histidinol phosphate + H2O <=> L-Histidinol + Orthophosphate (R03013, EC 3.1.3.15). Catalysed by imidazoleglycerol-phosphate dehydratase / histidinol-phosphatase: hisB.
(9) L-Histidinol <=> L-Histidinal. L-Histidinol + NAD+ <=> L-Histidinal + NADH + H+ (R03012, EC 1.1.1.23). Catalysed by histidinol dehydrogenase: hisD (WMO13_03980).
(10) L-Histidinal <=> L-Histidine. L-Histidinal + H2O + NAD+ <=> L-Histidine + NADH + H+ (R01163, EC 1.1.1.23). Catalysed by histidinol dehydrogenase: hisD.

## Valine/isoleucine biosynthesis, pyruvate => valine / 2-oxobutanoate => isoleucine (module M00019, partly present)
(1) Pyruvate <=> (S)-2-Acetolactate. (S)-2-Acetolactate + CO2 <=> 2 Pyruvate (R00226, EC 2.2.1.6). Catalysed by acetolactate synthase I/II/III large subunit: ilvB (WMO13_03440); acetolactate synthase I/III small subunit: ilvN (WMO13_03435).
(2) (S)-2-Acetolactate <=> 3-Hydroxy-3-methyl-2-oxobutanoic acid (R05071, EC 1.1.1.86). Catalysed by ketol-acid reductoisomerase: ilvC (WMO13_03430).
(3) 3-Hydroxy-3-methyl-2-oxobutanoic acid <=> (R)-2,3-Dihydroxy-3-methylbutanoate. (R)-2,3-Dihydroxy-3-methylbutanoate + NADP+ <=> 3-Hydroxy-3-methyl-2-oxobutanoic acid + NADPH + H+ (R04440, EC 1.1.1.86). Catalysed by ketol-acid reductoisomerase: ilvC.
- Alternative to steps 2-3: (S)-2-Acetolactate => (R)-2,3-Dihydroxy-3-methylbutanoate. (R)-2,3-Dihydroxy-3-methylbutanoate + NADP+ <=> (S)-2-Acetolactate + NADPH + H+ (R04439, EC 1.1.1.86). Catalysed by ketol-acid reductoisomerase: ilvC.
(4) (R)-2,3-Dihydroxy-3-methylbutanoate <=> 3-Methyl-2-oxobutanoic acid. (R)-2,3-Dihydroxy-3-methylbutanoate <=> 3-Methyl-2-oxobutanoic acid + H2O (R04441, EC 4.2.1.9). Catalysed by dihydroxy-acid dehydratase: ilvD (WMO13_03820).
(5) 3-Methyl-2-oxobutanoic acid <=> L-Valine. Reaction R01214.
(6) New starting compound: 2-Oxobutanoate <=> (S)-2-Aceto-2-hydroxybutanoate. Pyruvate + 2-Oxobutanoate <=> (S)-2-Aceto-2-hydroxybutanoate + CO2 (R08648, EC 2.2.1.6). Catalysed by acetolactate synthase I/II/III large subunit: ilvB; acetolactate synthase I/III small subunit: ilvN.
(7) (S)-2-Aceto-2-hydroxybutanoate <=> (R)-3-Hydroxy-3-methyl-2-oxopentanoate (R05069, EC 1.1.1.86). Catalysed by ketol-acid reductoisomerase: ilvC.
(8) (R)-3-Hydroxy-3-methyl-2-oxopentanoate <=> (R)-2,3-Dihydroxy-3-methylpentanoate. (R)-2,3-Dihydroxy-3-methylpentanoate + NADP+ <=> (R)-3-Hydroxy-3-methyl-2-oxopentanoate + NADPH + H+ (R05068, EC 1.1.1.86). Catalysed by ketol-acid reductoisomerase: ilvC.
(9) (R)-2,3-Dihydroxy-3-methylpentanoate <=> (S)-3-Methyl-2-oxopentanoic acid. (R)-2,3-Dihydroxy-3-methylpentanoate <=> (S)-3-Methyl-2-oxopentanoic acid + H2O (R05070, EC 4.2.1.9). Catalysed by dihydroxy-acid dehydratase: ilvD.
(10) (S)-3-Methyl-2-oxopentanoic acid <=> L-Isoleucine. Reaction R02199.

## Heme biosynthesis, plants and bacteria, glutamate => heme (module M00121, partly present)
(1) L-Glutamate <=> L-Glutamyl-tRNA(Glu). tRNA(Glu) + L-Glutamate + ATP <=> L-Glutamyl-tRNA(Glu) + Diphosphate + AMP (R05578, EC 6.1.1.17). Catalysed by glutamyl-tRNA synthetase: gltX (WMO13_08635).
(2) L-Glutamyl-tRNA(Glu) <=> (S)-4-Amino-5-oxopentanoate. L-Glutamyl-tRNA(Glu) + NADPH + H+ <=> (S)-4-Amino-5-oxopentanoate + tRNA(Glu) + NADP+ (R04109, EC 1.2.1.70). Catalysed by glutamyl-tRNA reductase: hemA (WMO13_10500).
(3) (S)-4-Amino-5-oxopentanoate <=> 5-Aminolevulinate. 5-Aminolevulinate <=> (S)-4-Amino-5-oxopentanoate (R02272, EC 5.4.3.8). Catalysed by glutamate-1-semialdehyde 2,1-aminomutase: hemL (WMO13_02300).
(4) 5-Aminolevulinate <=> Porphobilinogen. 2 5-Aminolevulinate <=> Porphobilinogen + 2 H2O (R00036, EC 4.2.1.24). Catalysed by porphobilinogen synthase: hemB (WMO13_07905).
(5) Porphobilinogen <=> Hydroxymethylbilane. 4 Porphobilinogen + H2O <=> Hydroxymethylbilane + 4 Ammonia (R00084, EC 2.5.1.61). Catalysed by hydroxymethylbilane synthase: hemC (WMO13_09085).
(6) Hydroxymethylbilane <=> Uroporphyrinogen III. Reaction R03165.
(7) Uroporphyrinogen III <=> Coproporphyrinogen III. Uroporphyrinogen III <=> Coproporphyrinogen III + 4 CO2 (R03197, EC 4.1.1.37). Catalysed by uroporphyrinogen decarboxylase: hemE (WMO13_00410).
(8) Coproporphyrinogen III <=> Protoporphyrinogen IX. Coproporphyrinogen III + 2 S-Adenosyl-L-methionine <=> Protoporphyrinogen IX + 2 CO2 + 2 L-Methionine + 2 5'-Deoxyadenosine (R06895, EC 1.3.98.3). Catalysed by oxygen-independent coproporphyrinogen III oxidase: hemN (WMO13_09510).
(9) Protoporphyrinogen IX => Protoporphyrin. Protoporphyrinogen IX + 3 Acceptor <=> Protoporphyrin + 3 Reduced acceptor (R12605, EC 1.3.99.-). Catalysed by protoporphyrinogen IX oxidase: hemJ (WMO13_05660).
(10) Protoporphyrin <=> Heme. Protoporphyrin + Fe2+ <=> Heme + 2 H+ (R00310, EC 4.98.1.1). Catalysed by protoporphyrin/coproporphyrin ferrochelatase: hemH (WMO13_03270).

## C5 isoprenoid biosynthesis, non-mevalonate pathway (module M00096, partly present)
(1) D-Glyceraldehyde 3-phosphate + Pyruvate <=> 1-Deoxy-D-xylulose 5-phosphate. Pyruvate + D-Glyceraldehyde 3-phosphate <=> 1-Deoxy-D-xylulose 5-phosphate + CO2 (R05636, EC 2.2.1.7). Catalysed by 1-deoxy-D-xylulose-5-phosphate synthase: dxs (WMO13_08065).
(2) 1-Deoxy-D-xylulose 5-phosphate <=> 2-C-Methyl-D-erythritol 4-phosphate. 2-C-Methyl-D-erythritol 4-phosphate + NADP+ <=> 1-Deoxy-D-xylulose 5-phosphate + NADPH + H+ (R05688, EC 1.1.1.267). Catalysed by 1-deoxy-D-xylulose-5-phosphate reductoisomerase: dxr (WMO13_02050).
(3) 2-C-Methyl-D-erythritol 4-phosphate <=> 4-(Cytidine 5'-diphospho)-2-C-methyl-D-erythritol. 2-C-Methyl-D-erythritol 4-phosphate + CTP <=> 4-(Cytidine 5'-diphospho)-2-C-methyl-D-erythritol + Diphosphate (R05633, EC 2.7.7.60). Catalysed by 2-C-methyl-D-erythritol 4-phosphate cytidylyltransferase: ispD (WMO13_09060).
(4) 4-(Cytidine 5'-diphospho)-2-C-methyl-D-erythritol <=> 2-Phospho-4-(cytidine 5'-diphospho)-2-C-methyl-D-erythritol. 4-(Cytidine 5'-diphospho)-2-C-methyl-D-erythritol + ATP <=> 2-Phospho-4-(cytidine 5'-diphospho)-2-C-methyl-D-erythritol + ADP (R05634, EC 2.7.1.148). Catalysed by 4-diphosphocytidyl-2-C-methyl-D-erythritol kinase: ispE (WMO13_06130).
(5) 2-Phospho-4-(cytidine 5'-diphospho)-2-C-methyl-D-erythritol <=> 2-C-Methyl-D-erythritol 2,4-cyclodiphosphate. 2-Phospho-4-(cytidine 5'-diphospho)-2-C-methyl-D-erythritol <=> 2-C-Methyl-D-erythritol 2,4-cyclodiphosphate + CMP (R05637, EC 4.6.1.12). Catalysed by 2-C-methyl-D-erythritol 2,4-cyclodiphosphate synthase: ispF (WMO13_09055).
(6) 2-C-Methyl-D-erythritol 2,4-cyclodiphosphate <=> 1-Hydroxy-2-methyl-2-butenyl 4-diphosphate. 2-C-Methyl-D-erythritol 2,4-cyclodiphosphate + 2 Reduced ferredoxin <=> 1-Hydroxy-2-methyl-2-butenyl 4-diphosphate + H2O + 2 Oxidized ferredoxin (R08689, EC 1.17.7.1). Catalysed by (E)-4-hydroxy-3-methylbut-2-enyl-diphosphate synthase: ispG (WMO13_05655). Alternatively: 1-Hydroxy-2-methyl-2-butenyl 4-diphosphate + H2O + Oxidized flavodoxin <=> 2-C-Methyl-D-erythritol 2,4-cyclodiphosphate + Reduced flavodoxin (R10859, EC 1.17.7.3). Catalysed by (E)-4-hydroxy-3-methylbut-2-enyl-diphosphate synthase: ispG.
(7) 1-Hydroxy-2-methyl-2-butenyl 4-diphosphate <=> Isopentenyl diphosphate. 1-Hydroxy-2-methyl-2-butenyl 4-diphosphate + 2 Reduced ferredoxin + 2 H+ <=> Isopentenyl diphosphate + 2 Oxidized ferredoxin + H2O (R05884, EC 1.17.7.4). Catalysed by 4-hydroxy-3-methylbut-2-en-1-yl diphosphate reductase: ispH (WMO13_01200).
(8) Isopentenyl diphosphate <=> Dimethylallyl diphosphate. Reaction R01123.

## Ubiquinone biosynthesis, prokaryotes, chorismate (+ polyprenyl-PP) => ubiquinol (module M00117, partly present)
(1) Chorismate <=> 4-Hydroxybenzoate. Reaction R01302.
(2) 4-Hydroxybenzoate + all-trans-Polyprenyl diphosphate <=> 4-Hydroxy-3-polyprenylbenzoate. all-trans-Polyprenyl diphosphate + 4-Hydroxybenzoate <=> 4-Hydroxy-3-polyprenylbenzoate + Diphosphate (R05000, EC 2.5.1.39). Catalysed by 4-hydroxybenzoate polyprenyltransferase: ubiA (WMO13_09360).
(3) 4-Hydroxy-3-polyprenylbenzoate <=> 2-Polyprenylphenol. 2-Polyprenylphenol + CO2 <=> 4-Hydroxy-3-polyprenylbenzoate (R04985, EC 4.1.1.98). Catalysed by 4-hydroxy-3-polyprenylbenzoate decarboxylase: ubiD (WMO13_10490).
(4) 2-Polyprenylphenol <=> 2-Polyprenyl-6-hydroxyphenol. Reaction R08768.
(5) 2-Polyprenyl-6-hydroxyphenol <=> 2-Polyprenyl-6-methoxyphenol. 2-Polyprenyl-6-hydroxyphenol + S-Adenosyl-L-methionine <=> 2-Polyprenyl-6-methoxyphenol + S-Adenosyl-L-homocysteine (R08769, EC 2.1.1.222). Catalysed by 2-polyprenyl-6-hydroxyphenyl methylase / 3-demethylubiquinone-9 3-methyltransferase: ubiG (WMO13_02780).
(6) 2-Polyprenyl-6-methoxyphenol <=> 2-Methoxy-6-all-trans-polyprenyl-1,4-benzoquinol. 2-Polyprenyl-6-methoxyphenol + Oxygen <=> 2-Methoxy-6-all-trans-polyprenyl-1,4-benzoquinol + H2O (R12658, EC 1.14.13.-). Catalysed by 2-octaprenyl-6-methoxyphenol hydroxylase: WMO13_08380.
(7) 2-Methoxy-6-all-trans-polyprenyl-1,4-benzoquinol <=> 5-Methoxy-2-methyl-3-(all-trans-polyprenyl)benzene-1,4-diol. S-Adenosyl-L-methionine + 2-Methoxy-6-all-trans-polyprenyl-1,4-benzoquinol <=> S-Adenosyl-L-homocysteine + 5-Methoxy-2-methyl-3-(all-trans-polyprenyl)benzene-1,4-diol (R09737, EC 2.1.1.201). Catalysed by demethylmenaquinone methyltransferase / 2-methoxy-6-polyprenyl-1,4-benzoquinol methylase: ubiE (WMO13_01655).
(8) 5-Methoxy-2-methyl-3-(all-trans-polyprenyl)benzene-1,4-diol <=> 3-Demethylubiquinol. Reaction R12067.
(9) 3-Demethylubiquinol <=> Ubiquinol. S-Adenosyl-L-methionine + 3-Demethylubiquinol <=> S-Adenosyl-L-homocysteine + Ubiquinol (R12657, EC 2.1.1.64). Catalysed by 2-polyprenyl-6-hydroxyphenyl methylase / 3-demethylubiquinone-9 3-methyltransferase: ubiG.

## Lysine biosynthesis, DAP aminotransferase pathway, aspartate => lysine (module M00527, partly present)
(1) L-Aspartate <=> 4-Phospho-L-aspartate. Reaction R00480.
(2) 4-Phospho-L-aspartate <=> L-Aspartate 4-semialdehyde. L-Aspartate 4-semialdehyde + Orthophosphate + NADP+ <=> 4-Phospho-L-aspartate + NADPH + H+ (R02291, EC 1.2.1.11). Catalysed by aspartate-semialdehyde dehydrogenase: asd (WMO13_05695).
(3) L-Aspartate 4-semialdehyde <=> (2S,4S)-4-Hydroxy-2,3,4,5-tetrahydrodipicolinate. L-Aspartate 4-semialdehyde + Pyruvate <=> (2S,4S)-4-Hydroxy-2,3,4,5-tetrahydrodipicolinate + H2O (R10147, EC 4.3.3.7). Catalysed by 4-hydroxy-tetrahydrodipicolinate synthase: dapA (WMO13_01635).
(4) (2S,4S)-4-Hydroxy-2,3,4,5-tetrahydrodipicolinate <=> 2,3,4,5-Tetrahydrodipicolinate. 2,3,4,5-Tetrahydrodipicolinate + NAD+ + H2O <=> (2S,4S)-4-Hydroxy-2,3,4,5-tetrahydrodipicolinate + NADH + H+ (R04198, EC 1.17.1.8). Catalysed by 4-hydroxy-tetrahydrodipicolinate reductase: dapB (WMO13_08025). Alternatively: 2,3,4,5-Tetrahydrodipicolinate + NADP+ + H2O <=> (2S,4S)-4-Hydroxy-2,3,4,5-tetrahydrodipicolinate + NADPH + H+ (R04199, EC 1.17.1.8). Catalysed by 4-hydroxy-tetrahydrodipicolinate reductase: dapB.
(5) 2,3,4,5-Tetrahydrodipicolinate <=> LL-2,6-Diaminoheptanedioate. Reaction R07613.
(6) LL-2,6-Diaminoheptanedioate <=> meso-2,6-Diaminoheptanedioate. Reaction R02735.
(7) meso-2,6-Diaminoheptanedioate <=> L-Lysine. meso-2,6-Diaminoheptanedioate <=> L-Lysine + CO2 (R00451, EC 4.1.1.20). Catalysed by diaminopimelate decarboxylase: lysA (WMO13_10240).

## C10-C20 isoprenoid biosynthesis, bacteria (module M00364, partly present)
(1) Dimethylallyl diphosphate + Isopentenyl diphosphate <=> Geranyl diphosphate. Dimethylallyl diphosphate + Isopentenyl diphosphate <=> Diphosphate + Geranyl diphosphate (R01658, EC 2.5.1.1). Catalysed by geranylgeranyl diphosphate synthase, type II: WMO13_08060.
(2) Geranyl diphosphate + Isopentenyl diphosphate <=> trans,trans-Farnesyl diphosphate. Geranyl diphosphate + Isopentenyl diphosphate <=> Diphosphate + trans,trans-Farnesyl diphosphate (R02003, EC 2.5.1.10). Catalysed by geranylgeranyl diphosphate synthase, type II: WMO13_08060.
(3) trans,trans-Farnesyl diphosphate + Isopentenyl diphosphate <=> Geranylgeranyl diphosphate. trans,trans-Farnesyl diphosphate + Isopentenyl diphosphate <=> Diphosphate + Geranylgeranyl diphosphate (R02061, EC 2.5.1.29). Catalysed by geranylgeranyl diphosphate synthase, type II: WMO13_08060.

## Ornithine-ammonia cycle (module M00978, partly present)
(1) Ammonia <=> L-Glutamine. ATP + L-Glutamate + Ammonia <=> ADP + Orthophosphate + L-Glutamine (R00253, EC 6.3.1.2). Catalysed by glutamine synthetase: glnA (WMO13_01625).
(2) L-Glutamine <=> Carbamoyl phosphate. Reaction R00575.
(3) Carbamoyl phosphate <=> L-Citrulline. Carbamoyl phosphate + L-Ornithine <=> Orthophosphate + L-Citrulline (R01398, EC 2.1.3.3). Catalysed by ornithine carbamoyltransferase: argF (WMO13_10630).
(4) L-Citrulline <=> N-(L-Arginino)succinate. Reaction R01954.
(5) N-(L-Arginino)succinate <=> L-Arginine. N-(L-Arginino)succinate <=> Fumarate + L-Arginine (R01086, EC 4.3.2.1). Catalysed by argininosuccinate lyase: argH (WMO13_03320).
(6) L-Arginine <=> CO2 + Ammonia. Reaction R13308.

## Further reactions
- Glycine <=> L-Serine. 5,10-Methylenetetrahydrofolate + Glycine + H2O <=> Tetrahydrofolate + L-Serine (R00945, EC 2.1.2.1). Catalysed by glycine hydroxymethyltransferase: glyA (WMO13_02935).
- Hydroxypyruvate <=> D-Glycerate. D-Glycerate + NAD+ <=> Hydroxypyruvate + NADH + H+ (R01388, EC 1.1.1.29). Catalysed by glycerate dehydrogenase: WMO13_09330.
- Glycine <=> Ammonia. Glycine + Tetrahydrofolate + NAD+ <=> 5,10-Methylenetetrahydrofolate + Ammonia + CO2 + NADH + H+ (R01221, EC 1.4.1.27). Catalysed by dihydrolipoyl dehydrogenase: lpdA (WMO13_00980), lpdA (WMO13_08680).
- GTP <=> 2,5-Diamino-6-(5-phospho-D-ribosylamino)pyrimidin-4(3H)-one. GTP + 4 H2O <=> Formate + 2,5-Diamino-6-(5-phospho-D-ribosylamino)pyrimidin-4(3H)-one + 2 Orthophosphate (R00425, EC 3.5.4.25). Catalysed by 3,4-dihydroxy 2-butanone 4-phosphate synthase / GTP cyclohydrolase II: ribB (WMO13_05000).
- 2,5-Diamino-6-(5-phospho-D-ribosylamino)pyrimidin-4(3H)-one <=> 5-Amino-6-(5'-phosphoribosylamino)uracil. 2,5-Diamino-6-(5-phospho-D-ribosylamino)pyrimidin-4(3H)-one + H2O <=> 5-Amino-6-(5'-phosphoribosylamino)uracil + Ammonia (R03459, EC 3.5.4.26). Catalysed by diaminohydroxyphosphoribosylaminopyrimidine deaminase / 5-amino-6-(5-phosphoribosylamino)uracil reductase: ribD (WMO13_05010).
- 5-Amino-6-(5'-phosphoribosylamino)uracil <=> 5-Amino-6-(5'-phospho-D-ribitylamino)uracil. 5-Amino-6-(5'-phospho-D-ribitylamino)uracil + NADP+ <=> 5-Amino-6-(5'-phosphoribosylamino)uracil + NADPH + H+ (R03458, EC 1.1.1.193). Catalysed by diaminohydroxyphosphoribosylaminopyrimidine deaminase / 5-amino-6-(5-phosphoribosylamino)uracil reductase: ribD.
- D-Ribulose 5-phosphate <=> L-3,4-Dihydroxybutan-2-one 4-phosphate. D-Ribulose 5-phosphate <=> L-3,4-Dihydroxybutan-2-one 4-phosphate + Formate (R07281, EC 4.1.99.12). Catalysed by 3,4-dihydroxy 2-butanone 4-phosphate synthase / GTP cyclohydrolase II: ribB.
- 5-Amino-6-(1-D-ribitylamino)uracil + L-3,4-Dihydroxybutan-2-one 4-phosphate <=> 6,7-Dimethyl-8-(D-ribityl)lumazine. 5-Amino-6-(1-D-ribitylamino)uracil + L-3,4-Dihydroxybutan-2-one 4-phosphate <=> 6,7-Dimethyl-8-(D-ribityl)lumazine + 2 H2O + Orthophosphate (R04457, EC 2.5.1.78). Catalysed by 6,7-dimethyl-8-ribityllumazine synthase: ribE (WMO13_04995).
- Demethylmenaquinol <=> Menaquinol. Demethylmenaquinol + S-Adenosyl-L-methionine <=> Menaquinol + S-Adenosyl-L-homocysteine (R09736, EC 2.1.1.163). Catalysed by demethylmenaquinone methyltransferase / 2-methoxy-6-polyprenyl-1,4-benzoquinol methylase: ubiE.
- 3,4-Dihydroxy-L-phenylalanine <=> 4,5-seco-Dopa. 3,4-Dihydroxy-L-phenylalanine + Oxygen <=> 4,5-seco-Dopa (R08836, EC 1.13.11.-). Catalysed by 4,5-DOPA dioxygenase extradiol: ygiD (WMO13_00835).
